BV (cumbof/muODE): pyrimidine deoxyribonucleotides de novo biosynthesis I
Organism: an organism or community that the file does not name
52 reactions and 12 genes.

- H2O + ATP → H+ + Phosphate + ADP in the cytosol. ATP phosphohydrolase (protein-secreting) (EC 7.1.2.2), encoded by CP000139_1_3032 or CP000139_1_3594 or CP000139_1_3585 or CP000139_1_4211 or CP000139_1_547.
- H2O + NAD → 2 H+ + AMP + Nicotinamide ribonucleotide in the cytosol. NAD+ phosphohydrolase (EC 3.6.1.23, 3.6.1.9), encoded by CP000139_1_1435 or CP000139_1_2524.
- ATP + 2'-Deoxy-5-hydroxymethylcytidine-5'-diphosphate ⇌ ADP + 2'-Deoxy-5-hydroxymethylcytidine-5'-triphosphate in the cytosol. ATP:2'-deoxy-5-hydroxymethylcytidine-5'-diphosphate phosphotransferase (EC 2.7.4.6), encoded by CP000139_1_484.
- ADP + 2'-Deoxy-5-hydroxymethylcytidine-5'-diphosphate ⇌ H+ + ATP + 5-Hydroxymethyldeoxycytidylate in the cytosol. ATP:5-hydroxymethyldeoxycytidylate phosphotransferase (EC 2.7.4.12, 2.7.4.13, 2.7.4.9), no gene assigned.
- ATP + UDP ⇌ ADP + UTP in the cytosol. ATP:UDP phosphotransferase (EC 2.7.4.6), encoded by CP000139_1_484.
- H2O + UTP → H+ + Phosphate + UDP in the cytosol. UTP phosphohydrolase (EC 3.6.1.5), encoded by CP000139_1_547.
- H2O + UTP → 2 H+ + PPi + UMP in the cytosol. Uridine triphosphate pyrophosphohydrolase (EC 3.6.1.23, 3.6.1.9), encoded by CP000139_1_1435 or CP000139_1_2524.
- H2O + FAD → 2 H+ + AMP + FMN in the cytosol. FAD nucleotidohydrolase (EC 3.6.1.23, 3.6.1.9), encoded by CP000139_1_1435 or CP000139_1_2524.
- 5-10-Methylenetetrahydrofolate + dUMP + FMNH2 ⇌ H+ + FMN + Tetrahydrofolate + dTMP in the cytosol. TMDSf (EC 2.1.1.45), encoded by CP000139_1_1976.
- H+ + ATP + dTMP ⇌ ADP + dTDP in the cytosol. ATP:dTMP phosphotransferase (EC 2.7.4.12, 2.7.4.13, 2.7.4.9), no gene assigned.
- ATP + dTDP ⇌ ADP + TTP in the cytosol. ATP:dTDP phosphotransferase (EC 2.7.4.6), encoded by CP000139_1_484.
- H2O + UDP-glucose → 2 H+ + UMP + Glucose-1-phosphate in the cytosol. UDP-glucose glucophosphohydrolase (EC 3.6.1.23, 3.6.1.9), encoded by CP000139_1_1435 or CP000139_1_2524.
- ATP + GDP ⇌ ADP + GTP in the cytosol. ATP:GDP phosphotransferase (EC 2.7.4.6), encoded by CP000139_1_484.
- H2O + GTP → H+ + Phosphate + GDP in the cytosol. GTP phosphohydrolase (vesicle-releasing) (EC 3.6.1.5), encoded by CP000139_1_547.
- H2O + GTP → 2 H+ + PPi + GMP in the cytosol. GTP diphosphohydrolase (diphosphate-forming) (EC 3.6.1.23, 3.6.1.9), encoded by CP000139_1_1435 or CP000139_1_2524.
- H2O + 3-phosphoadenylylsulfate → 2 H+ + Adenosine 3-5-bisphosphate + Sulfate in the cytosol. 3'-phosphoadenylyl-sulfate sulfohydrolase (EC 3.6.1.23, 3.6.1.9), encoded by CP000139_1_1435 or CP000139_1_2524.
- H2O + TPP → 2 H+ + Phosphate + Thiamine phosphate in the cytosol. Thiamin diphosphate phosphohydrolase (EC 3.6.1.15), no gene assigned.
- H2O + XTP → 2 H+ + PPi + XMP in the cytosol. XTP pyrophosphohydrolase (EC 3.6.1.23, 3.6.1.9), encoded by CP000139_1_1435 or CP000139_1_2524.
- H2O + Deamido-NAD → 2 H+ + AMP + Nicotinate ribonucleotide in the cytosol. Deamino-NAD+ nucleotidohydrolase (EC 3.6.1.23, 3.6.1.9), encoded by CP000139_1_1435 or CP000139_1_2524.
- H2O + Dephospho-CoA → 2 H+ + AMP + Phosphopantetheine in the cytosol. Dephospho-CoA nucleotidohydrolase (EC 3.6.1.23, 3.6.1.9), encoded by CP000139_1_1435 or CP000139_1_2524.
- H2O + Dinucleotide → 2 Mononucleotide in the cytosol. Dinucleotide nucleotidohydrolase (EC 3.6.1.23, 3.6.1.9), encoded by CP000139_1_1435 or CP000139_1_2524.
- ATP + Deoxynucleoside phosphate ⇌ ADP + Deoxynucleoside diphosphate in the cytosol. ATP:deoxynucleoside-phosphate phosphotransferase (EC 2.7.4.25, 2.7.4.14, 2.7.4.13), no gene assigned.
- H2O + XTP → H+ + Phosphate + XDP in the cytosol. nucleoside-triphosphatase (XTP) (EC 3.6.1.15), no gene assigned.
- H2O + 6-Thioinosine-5'-triphosphate → H+ + PPi + 6-Thioinosine 5'-monophosphate in the cytosol. inosine triphosphate pyrophosphatase (EC 3.6.1.23, 3.6.1.9), encoded by CP000139_1_1435 or CP000139_1_2524.
- ATP + NDP ⇌ ADP + NTP in the cytosol. ATP:nucleoside-diphosphate phosphotransferase (EC 2.7.4.6), encoded by CP000139_1_484.
- H2O + NTP → H+ + Phosphate + NDP in the cytosol. NTP phosphohydrolase (EC 3.6.1.15), no gene assigned.
- H2O + CTP → H+ + Phosphate + CDP in the cytosol. CTP phosphohydrolase (EC 3.6.1.5), encoded by CP000139_1_547.
- ATP + CDP ⇌ ADP + CTP in the cytosol. ATP:CDP phosphotransferase (EC 2.7.4.6), encoded by CP000139_1_484.
- CDP + trdrd → H2O + dCDP + trdox in the cytosol. 2'-Deoxycytidine diphosphate:oxidized-thioredoxin 2'-oxidoreductase (EC 1.17.4.1), encoded by CP000139_1_3128 and CP000139_1_3129.
- ATP + dCDP ⇌ ADP + dCTP in the cytosol. ATP:dCDP phosphotransferase (EC 2.7.4.6), encoded by CP000139_1_484.
- H2O + dCTP → H+ + Phosphate + dCDP in the cytosol. nucleoside triphosphate phosphohydrolase (EC 3.6.1.15), no gene assigned.
- H2O + trdox + 2'-Deoxyribonucleoside diphosphate ⇌ trdrd + Ribonucleoside diphosphate in the cytosol. 2'-Deoxyribonucleoside diphosphate:oxidized-thioredoxin 2'-oxidoreductase (EC 1.17.4.1), encoded by CP000139_1_3128 and CP000139_1_3129.
- ADP + trdrd → H2O + dADP + trdox in the cytosol. 2'-Deoxyadenosine 5'-diphosphate:oxidized-thioredoxin 2'-oxidoreductase (EC 1.17.4.1), encoded by CP000139_1_3128 and CP000139_1_3129.
- ATP + dADP ⇌ ADP + dATP in the cytosol. ATP:dADP phosphotransferase (EC 2.7.4.6), encoded by CP000139_1_484.
- H2O + dATP → H+ + Phosphate + dADP in the cytosol. nucleoside triphosphate phosphohydrolase (EC 3.6.1.15), no gene assigned.
- GDP + trdrd → H2O + dGDP + trdox in the cytosol. 2'-Deoxyguanosine 5'-diphosphate:oxidized-thioredoxin 2'-oxidoreductase (EC 1.17.4.1), encoded by CP000139_1_3128 and CP000139_1_3129.
- ATP + dGDP ⇌ ADP + dGTP in the cytosol. ATP:dGDP phosphotransferase (EC 2.7.4.6), encoded by CP000139_1_484.
- H2O + dGTP → 2 H+ + PPi + dGMP in the cytosol. 2'-Deoxyguanosine 5'-triphosphate diphosphohydrolase (EC 3.6.1.23, 3.6.1.9), encoded by CP000139_1_1435 or CP000139_1_2524.
- H+ + ATP + dGMP ⇌ ADP + dGDP in the cytosol. ATP:(d)GMP phosphotransferase (EC 2.7.4.8), encoded by CP000139_1_1673.
- H2O + dGTP → H+ + Phosphate + dGDP in the cytosol. nucleoside triphosphate phosphohydrolase (EC 3.6.1.15), no gene assigned.
- UDP + trdrd → H2O + dUDP + trdox in the cytosol. 2'-Deoxyuridine 5'-diphosphate:oxidized-thioredoxin 2'-oxidoreductase (EC 1.17.4.1), encoded by CP000139_1_3128 and CP000139_1_3129.
- H+ + ATP + dUMP ⇌ ADP + dUDP in the cytosol. ATP:dUMP phosphotransferase (EC 2.7.4.12, 2.7.4.13, 2.7.4.9), no gene assigned.
- ATP + dUDP ⇌ ADP + dUTP in the cytosol. ATP:dUDP phosphotransferase (EC 2.7.4.6), encoded by CP000139_1_484.
- H2O + dUTP → 2 H+ + PPi + dUMP in the cytosol. dUTP nucleotidohydrolase (EC 3.6.1.23, 3.6.1.9), encoded by CP000139_1_1435 or CP000139_1_2524.
- 5-10-Methylenetetrahydrofolate + dUMP → Dihydrofolate + dTMP in the cytosol. 5,10-Methylenetetrahydrofolate:dUMP C-methyltransferase (EC 2.1.1.45), encoded by CP000139_1_1976.
- H2O + dUTP → H+ + Phosphate + dUDP in the cytosol. dUTP nucleotidohydrolase (EC 3.6.1.15), no gene assigned.
- H2O + ITP → H+ + Phosphate + IDP in the cytosol. ITP phosphohydrolase (EC 3.6.1.5), encoded by CP000139_1_547.
- ATP + IDP ⇌ ADP + ITP in the cytosol. ATP:IDP phosphotransferase (EC 2.7.4.6), encoded by CP000139_1_484.
- H2O + ITP → 2 H+ + PPi + IMP in the cytosol. Inosine 5'-triphosphate pyrophosphohydrolase (EC 3.6.1.23, 3.6.1.9), encoded by CP000139_1_1435 or CP000139_1_2524.
- ATP + dIDP ⇌ ADP + dITP in the cytosol. ATP:dIDP phosphotransferase (EC 2.7.4.6), encoded by CP000139_1_484.
- H2O + dITP → 2 H+ + PPi + dIMP in the cytosol. 2'-Deoxyinosine-5'-triphosphate pyrophosphohydrolase (EC 3.6.1.23, 3.6.1.9), encoded by CP000139_1_1435 or CP000139_1_2524.
- H2O + dITP → H+ + Phosphate + dIDP in the cytosol. nucleoside-triphosphatase (dITP) (EC 3.6.1.15), no gene assigned.

Genes: CP000139_1_3032, CP000139_1_3594, CP000139_1_3585, CP000139_1_4211, CP000139_1_547, CP000139_1_1435, CP000139_1_2524, CP000139_1_484, CP000139_1_1673, CP000139_1_1976, CP000139_1_3128, CP000139_1_3129